Model Exported from COBRA Toolbox (hongzhonglu/yeast_GEM_multi_omics_analysis): Transport [c, ce]
Organism: Saccharomyces cerevisiae S288C
30 reactions and 5 genes.

1. (1->3)-beta-D-glucan transport (r_1543)
   (1->3)-beta-D-glucan (s_0001) <-> (1->3)-beta-D-glucan (s_0002)  (cytoplasm)

2. choline transport (r_1684)
   choline (s_0511) <-> choline (s_0512)  (cytoplasm)
   Genes: HNM1 or PNS1

3. ATP transport, cytoplasm-cell envelope (r_3601)
   ATP (s_0434) <-> ATP (s_2856)  (cytoplasm)

4. ADP transport, cytoplasm-cell envelope (r_3602)
   ADP (s_0394) <-> ADP (s_3324)  (cytoplasm)

5. H+ transport, cytoplasm-cell envelope (r_3603)
   H+ (s_0794) <-> H+ (s_0793)  (cytoplasm)

6. H2O transport, cytoplasm-cell envelope (r_3604)
   H2O (s_0803) <-> H2O (s_3449)  (cytoplasm)
   Genes: AQY2 or YLL053C or AQY1

7. palmitate transport, cell envelope-cytoplasm (r_3608)
   palmitate (s_3463) <-> palmitate (s_1286)  (cytoplasm)

8. palmitoleate transport, cell envelope-cytoplasm (r_3609)
   palmitoleate (s_3451) <-> palmitoleate (s_1293)  (cytoplasm)

9. stearate transport, cell envelope-cytoplasm (r_3610)
   stearate (s_3464) <-> stearate (s_1449)  (cytoplasm)

10. oleate transport, cell envelope-cytoplasm (r_3611)
   oleate (s_3459) <-> oleate (s_1260)  (cytoplasm)

11. icosanoyl-CoA transport, cell envelope-cytoplasm (r_3612)
   icosanoyl-CoA (s_2861) <-> icosanoyl-CoA (s_2878)  (cytoplasm)

12. docosanoyl-CoA transport, cell envelope-cytoplasm (r_3613)
   docosanoyl-CoA (s_2863) <-> docosanoyl-CoA (s_2880)  (cytoplasm)

13. tetracosanoyl-CoA transport, cell envelope-cytoplasm (r_3614)
   tetracosanoyl-CoA (s_2865) <-> tetracosanoyl-CoA (s_1479)  (cytoplasm)

14. hexacosanoyl-CoA transport, cell envelope-cytoplasm (r_3615)
   hexacosanoyl-CoA (s_2867) <-> hexacosanoyl-CoA (s_0816)  (cytoplasm)

15. 1-phosphatidyl-1D-myo-inositol 4,5-bisphosphate (1-16:0, 2-16:1) transport, cell envelope-cytoplasm (r_3616)
   1-phosphatidyl-1D-myo-inositol 4,5-bisphosphate (1-16:0, 2-16:1) (s_3408) <-> 1-phosphatidyl-1D-myo-inositol 4,5-bisphosphate (1-16:0, 2-16:1) (s_3496)  (cytoplasm)

16. 1-phosphatidyl-1D-myo-inositol 4,5-bisphosphate (1-16:1, 2-16:1) transport, cell envelope-cytoplasm (r_3617)
   1-phosphatidyl-1D-myo-inositol 4,5-bisphosphate (1-16:1, 2-16:1) (s_3409) <-> 1-phosphatidyl-1D-myo-inositol 4,5-bisphosphate (1-16:1, 2-16:1) (s_3499)  (cytoplasm)

17. 1-phosphatidyl-1D-myo-inositol 4,5-bisphosphate (1-18:0, 2-16:1) transport, cell envelope-cytoplasm (r_3618)
   1-phosphatidyl-1D-myo-inositol 4,5-bisphosphate (1-18:0, 2-16:1) (s_3410) <-> 1-phosphatidyl-1D-myo-inositol 4,5-bisphosphate (1-18:0, 2-16:1) (s_3501)  (cytoplasm)

18. 1-phosphatidyl-1D-myo-inositol 4,5-bisphosphate (1-18:1, 2-16:1) transport, cell envelope-cytoplasm (r_3619)
   1-phosphatidyl-1D-myo-inositol 4,5-bisphosphate (1-18:1, 2-16:1) (s_3411) <-> 1-phosphatidyl-1D-myo-inositol 4,5-bisphosphate (1-18:1, 2-16:1) (s_3503)  (cytoplasm)

19. 1-phosphatidyl-1D-myo-inositol 4,5-bisphosphate (1-16:0, 2-18:1) transport, cell envelope-cytoplasm (r_3620)
   1-phosphatidyl-1D-myo-inositol 4,5-bisphosphate (1-16:0, 2-18:1) (s_3412) <-> 1-phosphatidyl-1D-myo-inositol 4,5-bisphosphate (1-16:0, 2-18:1) (s_3505)  (cytoplasm)

20. 1-phosphatidyl-1D-myo-inositol 4,5-bisphosphate (1-16:1, 2-18:1) transport, cell envelope-cytoplasm (r_3621)
   1-phosphatidyl-1D-myo-inositol 4,5-bisphosphate (1-16:1, 2-18:1) (s_3413) <-> 1-phosphatidyl-1D-myo-inositol 4,5-bisphosphate (1-16:1, 2-18:1) (s_3507)  (cytoplasm)

21. 1-phosphatidyl-1D-myo-inositol 4,5-bisphosphate (1-18:0, 2-18:1) transport, cell envelope-cytoplasm (r_3622)
   1-phosphatidyl-1D-myo-inositol 4,5-bisphosphate (1-18:0, 2-18:1) (s_3414) <-> 1-phosphatidyl-1D-myo-inositol 4,5-bisphosphate (1-18:0, 2-18:1) (s_3509)  (cytoplasm)

22. 1-phosphatidyl-1D-myo-inositol 4,5-bisphosphate (1-18:1, 2-18:1) transport, cell envelope-cytoplasm (r_3623)
   1-phosphatidyl-1D-myo-inositol 4,5-bisphosphate (1-18:1, 2-18:1) (s_3415) <-> 1-phosphatidyl-1D-myo-inositol 4,5-bisphosphate (1-18:1, 2-18:1) (s_3511)  (cytoplasm)

23. 1-phosphatidyl-1D-myo-inositol 4-phosphate (1-16:0, 2-16:1) transport, cell envelope-cytoplasm (r_3624)
   1-phosphatidyl-1D-myo-inositol 4-phosphate (1-16:0, 2-16:1) (s_3325) <-> 1-phosphatidyl-1D-myo-inositol 4-phosphate (1-16:0, 2-16:1) (s_3576)  (cytoplasm)

24. 1-phosphatidyl-1D-myo-inositol 4-phosphate (1-16:1, 2-16:1) transport, cell envelope-cytoplasm (r_3625)
   1-phosphatidyl-1D-myo-inositol 4-phosphate (1-16:1, 2-16:1) (s_3327) <-> 1-phosphatidyl-1D-myo-inositol 4-phosphate (1-16:1, 2-16:1) (s_3577)  (cytoplasm)

25. 1-phosphatidyl-1D-myo-inositol 4-phosphate (1-18:0, 2-16:1) transport, cell envelope-cytoplasm (r_3626)
   1-phosphatidyl-1D-myo-inositol 4-phosphate (1-18:0, 2-16:1) (s_3329) <-> 1-phosphatidyl-1D-myo-inositol 4-phosphate (1-18:0, 2-16:1) (s_3578)  (cytoplasm)

26. 1-phosphatidyl-1D-myo-inositol 4-phosphate (1-18:1, 2-16:1) transport, cell envelope-cytoplasm (r_3627)
   1-phosphatidyl-1D-myo-inositol 4-phosphate (1-18:1, 2-16:1) (s_3331) <-> 1-phosphatidyl-1D-myo-inositol 4-phosphate (1-18:1, 2-16:1) (s_3579)  (cytoplasm)

27. 1-phosphatidyl-1D-myo-inositol 4-phosphate (1-16:0, 2-18:1) transport, cell envelope-cytoplasm (r_3628)
   1-phosphatidyl-1D-myo-inositol 4-phosphate (1-16:0, 2-18:1) (s_3333) <-> 1-phosphatidyl-1D-myo-inositol 4-phosphate (1-16:0, 2-18:1) (s_3580)  (cytoplasm)

28. 1-phosphatidyl-1D-myo-inositol 4-phosphate (1-16:1, 2-18:1) transport, cell envelope-cytoplasm (r_3629)
   1-phosphatidyl-1D-myo-inositol 4-phosphate (1-16:1, 2-18:1) (s_3335) <-> 1-phosphatidyl-1D-myo-inositol 4-phosphate (1-16:1, 2-18:1) (s_3581)  (cytoplasm)

29. 1-phosphatidyl-1D-myo-inositol 4-phosphate (1-18:0, 2-18:1) transport, cell envelope-cytoplasm (r_3630)
   1-phosphatidyl-1D-myo-inositol 4-phosphate (1-18:0, 2-18:1) (s_3337) <-> 1-phosphatidyl-1D-myo-inositol 4-phosphate (1-18:0, 2-18:1) (s_3582)  (cytoplasm)

30. 1-phosphatidyl-1D-myo-inositol 4-phosphate (1-18:1, 2-18:1) transport, cell envelope-cytoplasm (r_3631)
   1-phosphatidyl-1D-myo-inositol 4-phosphate (1-18:1, 2-18:1) (s_3339) <-> 1-phosphatidyl-1D-myo-inositol 4-phosphate (1-18:1, 2-18:1) (s_3583)  (cytoplasm)

Genes: HNM1, PNS1, AQY2, YLL053C, AQY1